MEint6647_SEED_model (celawson87/reverseEcology): Glycine, serine and threonine metabolism
Organism: an organism or community that the file does not name
10 reactions and 11 genes.
The model file names no subsystems; reactions are grouped by the subsystem or pathway that their identifiers have in BiGG, VMH, KEGG or MetaCyc, so a group may be only a fragment of its pathway.

1. Sarcosine:oxygen oxidoreductase (demethylating) (rxn00433_c0), EC 1.5.3.1
   H2O + Sarcosine + O2 → Formaldehyde + H2O2 + Glycine  (cytosol_0)
   Genes: unknown gene and kb|g.261708.CDS.546

2. glycine:lipoylprotein oxidoreductase (decarboxylating and (rxn06377_c0), EC 1.4.4.2
   H+ + Lipoylprotein + Glycine → CO2 + S-Aminomethyldihydrolipoylprotein  (cytosol_0)
   Genes: kb|g.261708.CDS.550

3. S-aminomethyldihydrolipoylprotein:(6S)-tetrahydrofolate (rxn06600_c0), EC 2.1.2.10
   Tetrahydrofolate + S-Aminomethyldihydrolipoylprotein → NH3 + 5-10-Methylenetetrahydrofolate + Dihydrolipolprotein  (cytosol_0)
   Genes: kb|g.261708.CDS.681 and kb|g.261708.CDS.63

4. 5,10-Methylenetetrahydrofolate:glycine hydroxymethyltransferase (rxn00692_c0), EC 2.1.2.1
   H2O + 5-10-Methylenetetrahydrofolate + Glycine ⇌ Tetrahydrofolate + L-Serine  (cytosol_0)
   Genes: kb|g.261708.CDS.252

5. L-Serine hydro-lyase (adding indoleglycerol-phosphate) (rxn01964_c0), EC 4.2.1.20
   Indoleglycerol phosphate + L-Serine → L-Tryptophan + Glyceraldehyde3-phosphate + H2O  (cytosol_0)
   Genes: kb|g.261708.CDS.283 and kb|g.261708.CDS.282

6. dihydrolipoylprotein:NAD+ oxidoreductase (rxn06493_c0), EC 1.8.1.4
   NAD + Dihydrolipolprotein ⇌ H+ + NADH + Lipoylprotein  (cytosol_0)
   Genes: kb|g.261708.CDS.459 or (kb|g.261708.CDS.681 and unknown genes or (kb|g.261708.CDS.681 and kb|g.261708.CDS.550)

7. p-cumic alcohol:NAD+ oxidoreductase (rxn01867_c0), EC 1.2.1.8
   H2O + NAD + Betaine aldehyde → 2 H+ + BET + NADH  (cytosol_0)
   Genes: kb|g.261708.CDS.808

8. p-Cumic alcohol:NADP+ oxidoreductase (rxn01868_c0), EC 1.2.1.8
   NADP + H2O + Betaine aldehyde → 2 H+ + BET + NADPH  (cytosol_0)
   Genes: kb|g.261708.CDS.808

9. ATP:(R)-glycerate 3-phosphotransferase (rxn01102_c0), EC 2.7.1.31
   ATP + Glycerate ⇌ 3-Phosphoglycerate + ADP  (cytosol_0)
   Genes: kb|g.261708.CDS.57

10. 3-Phospho-D-glycerate:NAD+ 2-oxidoreductase (rxn01101_c0), EC 1.1.1.95
   NAD + 3-Phosphoglycerate ⇌ H+ + NADH + 3-Phosphonooxypyruvate  (cytosol_0)
   Genes: kb|g.261708.CDS.756